Exchange/demand reaction in Helicobacter pylori Hp P 26
Subsystem of AGORA2 Helicobacter pylori Hp P 26, a genome-scale metabolic model of Helicobacter pylori Hp P 26, version 2.01. It holds 123 reactions and 107 genes.
Reactions are grouped by the subsystem they have in other AGORA2 strains.

- ATP + H2O => ADP + H+ + phosphate in the cytoplasm. Demand for ATP, Cytosolic, no gene assigned.
- => DNA replication in the cytoplasm. DNA replication, encoded by AYS55_RS03345 and (WP_000601538.1 or AYS55_RS00440) and unknown genes and (WP_001181953.1 or AYS55_RS02760) and AYS55_RS05340 and unknown gene and AYS55_RS05890 and (AYS55_RS07760 or WP_001903125.1 or AYS55_RS00955 or WP_000655380.1 or WP_000681429.1 or AYS55_RS05535) and (AYS55_RS04270 or WP_000482446.1) and unknown gene and AYS55_RS06385 and AYS55_RS04985 and unknown genes and (WP_001151039.1 or AYS55_RS06315) and unknown genes and AYS55_RS02755 and unknown genes.
- => Protein biosynthesis in the cytoplasm. Protein biosynthesis, encoded by AYS55_RS00145 and AYS55_RS06695 and AYS55_RS04630 and AYS55_RS07690 and AYS55_RS04580 and AYS55_RS04595 and AYS55_RS06980 and AYS55_RS03975 and AYS55_RS04575 and AYS55_RS00980 and AYS55_RS04045 and AYS55_RS04020 and AYS55_RS03765 and AYS55_RS00790 and AYS55_RS07230 and (WP_000561634.1 or AYS55_RS06435) and AYS55_RS04515 and AYS55_RS05405 and AYS55_RS04510 and AYS55_RS04275 and AYS55_RS04640 and AYS55_RS07625 and unknown genes and AYS55_RS03015 and AYS55_RS06120 and AYS55_RS04550 and AYS55_RS04250 and AYS55_RS00760 and AYS55_RS03785 and AYS55_RS04605 and AYS55_RS04545 and AYS55_RS04000 and AYS55_RS01860 and AYS55_RS01360 and AYS55_RS05240 and AYS55_RS02710 and AYS55_RS00995 and AYS55_RS03995 and (AYS55_RS03740 or WP_001223450.1) and AYS55_RS04265 and AYS55_RS02820 and AYS55_RS04570 and AYS55_RS03270 and AYS55_RS04615 and unknown gene and AYS55_RS04625 and AYS55_RS01285 and AYS55_RS04585 and AYS55_RS04525 and AYS55_RS04555 and AYS55_RS01865 and AYS55_RS04560 and AYS55_RS03265 and AYS55_RS00110 and AYS55_RS04500 and AYS55_RS03795 and AYS55_RS05900 and AYS55_RS04635 and AYS55_RS04600 and AYS55_RS03190 and AYS55_RS00990 and AYS55_RS04310 and AYS55_RS04010 and AYS55_RS01970 and AYS55_RS02395 and AYS55_RS07940 and AYS55_RS05635 and AYS55_RS04520 and AYS55_RS04620 and AYS55_RS04590 and AYS55_RS00795 and AYS55_RS02620 and AYS55_RS04610 and AYS55_RS04565 and AYS55_RS04015 and AYS55_RS07705.
- => RNA transcription in the cytoplasm. RNA transcription, encoded by AYS55_RS04005 and unknown gene and (AYS55_RS05400 or WP_001112495.1) and AYS55_RS03770 and unknown genes and AYS55_RS05060 and unknown gene and (WP_000792233.1 or AYS55_RS06140) and AYS55_RS04005 and AYS55_RS04505 and AYS55_RS06020 and (AYS55_RS00815 or WP_001227332.1).
Boundary reactions, cytoplasm, leaves the system: 4-Hydroxy-benzyl alcohol; 5-deoxyribose; 5-Methylthio-D-ribose; S-Adenosyl-4-methylthio-2-oxobutanoate; Sodium; Biotin; 5-Deoxyadenosine.
Boundary reactions, cytoplasm, both ways: 4,5-dihydroxy-2,3-pentanedione; Produced biomass; Sulfur.
Boundary reactions, extracellular, both ways: 7-Aminoclonazepam; chenodeoxycholate; Acetate; Acetoacetate; Adenine; Adenosylcobalamin; 2-Oxoglutarate; L-alanine; L-alanyl-L-aspartate; L-alanyl-L-glutamine; L-alanyl-L-glutamate; L-alanylglycine; L-alanyl-L-histidine; L-alanyl-L-leucine; L-alanyl-L-threonine; 7-Amino Nitrozepam; L-arginine; L-asparagine; L-aspartate; Biotin; Butyrate; benzoate; Benzamide; calcium(2+); L-cysteinylglycine; Chloramphenicol; Cholate; Chloride; Carbon dioxide; Co2+; Cu2+; L-cysteine; Clonazepam; deoxycholic acid; glycochenodeoxycholate; Fe3+; Folate; Fumarate; D-Galactose; glycocholate; D-glucose; D-gluconate; L-glutamine; L-glutamate; Glycine; Glycyl-L-asparagine; Glycyl-L-aspartate; glycine betaine; Glycerol; Gly-Cys; Glycyl-L-glutamine; Glycyl-L-glutamate; Glycylleucine; Glycyl-L-methionine; Glycylphenylalanine; Glycylproline; Glycyl-L-tyrosine; proton; Water; Hydrogen sulfide; L-histidine; Hypoxanthine; L-isoleucine; potassium; L-lactate; L-leucine; L-lysine; L-malate; D-Methionine; L-methionine; L-methionyl-L-alanine; L-methionine-R-sulfoxide; L-Methionine Sulfoxide; magnesium; Mn2+; Menaquinone 8; Sodium; Nicotinamide; Nitrosochloramphenicol; Ammonium; nickel; Nitrite; Nitrazepam, Benzalin, Neozepam; O2; L-phenylalanine; Protoheme; hydrogenphosphate; Pimelate; (R)-Pantothenate; Diphosphate; L-proline; Putrescine; Pyridoxal; Pyridoxine; Pyruvate; Riboflavin; L-serine; sulfate; Spermidine; Succinate; Taurine; taurocholate; taurochenodeoxycholate; Taurodeoxycholic acid; Thiamin; Thymidine; Urea; L-valine; Zinc.

Genes: AYS55_RS03345, WP_000601538.1, AYS55_RS00440, WP_001181953.1, AYS55_RS02760, AYS55_RS05340, AYS55_RS05890, AYS55_RS07760, WP_001903125.1, AYS55_RS00955, WP_000655380.1, WP_000681429.1, AYS55_RS05535, AYS55_RS04270, WP_000482446.1, AYS55_RS06385, AYS55_RS04985, WP_001151039.1, AYS55_RS06315, AYS55_RS02755, AYS55_RS00145, AYS55_RS06695, AYS55_RS04630, AYS55_RS07690, AYS55_RS04580, AYS55_RS04595, AYS55_RS06980, AYS55_RS03975, AYS55_RS04575, AYS55_RS00980, AYS55_RS04045, AYS55_RS04020, AYS55_RS03765, AYS55_RS00790, AYS55_RS07230, WP_000561634.1, AYS55_RS06435, AYS55_RS04515, AYS55_RS05405, AYS55_RS04510, AYS55_RS04275, AYS55_RS04640, AYS55_RS07625, AYS55_RS03015, AYS55_RS06120, AYS55_RS04550, AYS55_RS04250, AYS55_RS00760, AYS55_RS03785, AYS55_RS04605, AYS55_RS04545, AYS55_RS04000, AYS55_RS01860, AYS55_RS01360, AYS55_RS05240, AYS55_RS02710, AYS55_RS00995, AYS55_RS03995, AYS55_RS03740, WP_001223450.1, AYS55_RS04265, AYS55_RS02820, AYS55_RS04570, AYS55_RS03270, AYS55_RS04615, AYS55_RS04625, AYS55_RS01285, AYS55_RS04585, AYS55_RS04525, AYS55_RS04555, AYS55_RS01865, AYS55_RS04560, AYS55_RS03265, AYS55_RS00110, AYS55_RS04500, AYS55_RS03795, AYS55_RS05900, AYS55_RS04635, AYS55_RS04600, AYS55_RS03190, AYS55_RS00990, AYS55_RS04310, AYS55_RS04010, AYS55_RS01970, AYS55_RS02395, AYS55_RS07940, AYS55_RS05635, AYS55_RS04520, AYS55_RS04620, AYS55_RS04590, AYS55_RS00795, AYS55_RS02620, AYS55_RS04610, AYS55_RS04565, AYS55_RS04015, AYS55_RS07705, AYS55_RS04005, AYS55_RS05400, WP_001112495.1, AYS55_RS03770, AYS55_RS05060, WP_000792233.1, AYS55_RS06140, AYS55_RS04505, AYS55_RS06020, AYS55_RS00815, WP_001227332.1